One subsystem of AGORA2 Bacillus cereus AH820, a genome-scale metabolic model of Bacillus cereus AH820, version 2.01: 22 reactions and 37 genes.

1. ATP:2-deoxy-5-hydroxymethylcytidine-5-diphosphate phosphotransferase
   2-Deoxy-5-hydroxymethylcytidine-5-diphosphate + ATP ⇌ 2-Deoxy-5-hydroxymethylcytidine-5-triphosphate + ADP  (cytosol)
   Genes: WP_000415887.1

2. Cytosine Deaminase, EC 3.5.4.1
   cytosine + H2O + H+ → Ammonium + uracil  (cytosol)
   Genes: BCAH820_RS22925 or BCAH820_RS22930
   Rhea 20608; KEGG R00974; MetaNetX MNXR96927

3. Pyrimidine-Nucleoside Phosphorylase (Uracil), EC 2.4.2.2, 2.4.2.3
   phosphate + Uridine ⇌ alpha-D-Ribose 1-phosphate + uracil  (cytosol)
   Genes: BCAH820_RS09690 or BCAH820_RS20465 or WP_001243079.1 or WP_001995447.1
   Rhea 24391; KEGG R01876; MetaNetX MNXR103377

4. pyrimidine nucleoside phosphorylase cytosine, EC 2.4.2.2
   cytosine + alpha-D-Ribose 1-phosphate ⇌ Cytidine + phosphate  (cytosol)
   Genes: WP_001995447.1 or BCAH820_RS09690 or WP_001243079.1 or BCAH820_RS20465
   MetaNetX MNXR4547

5. Cytidine Deaminase, EC 3.5.4.5
   Cytidine + H2O + H+ → Ammonium + Uridine  (cytosol)
   Genes: (WP_000942266.1 or BCAH820_RS09695 or WP_000358536.1 or WP_001019670.1 or BCAH820_RS21535 or BCAH820_RS14315 or WP_001086294.1) or BCAH820_RS20940
   Rhea 16072; KEGG R01878; MetaNetX MNXR97039

6. dCTP aminohydrolase (dUMP-forming)
   dCTP + 2 H2O → dUMP + Ammonium + Diphosphate  (cytosol)
   Genes: BCAH820_RS21535 or BCAH820_RS14315 or WP_001086294.1 or WP_000942266.1 or WP_001019670.1 or BCAH820_RS09695 or WP_000358536.1
   MetaNetX MNXR93919

7. 5-Nucleotidase (dUMP), EC 3.1.3.5, 3.1.3.89
   dUMP + H2O → Deoxyuridine + phosphate  (cytosol)
   Genes: BCAH820_RS20540 or BCAH820_RS15810
   Rhea 29358; KEGG R02102; MetaNetX MNXR102028

8. NAD dependent dihydoorotic acid dehydrogenase
   (S)-dihydroorotate + NAD+ → H+ + NADH + Orotate  (cytosol)
   Genes: 405535.8.3887_11.peg or 405535.8.3888_10.peg

9. Dihydropyrimidinase (5, 6-Dihydrouracil), EC 3.5.2.2
   5,6-dihydrouracil + H2O → N-carbamoyl-beta-alaninate + H+  (cytosol)
   Genes: BCAH820_RS17265 or BCAH820_RS11355
   Rhea 16124; KEGG R02269; MetaNetX MNXR97432

10. DUTP Diphosphatase, EC 3.6.1.-, 3.6.1.23, 3.6.1.9
   dUTP + H2O → dUMP + H+ + Diphosphate  (cytosol)
   Genes: (BCAH820_RS02905 or WP_000778213.1) or (BCAH820_RS01620 or WP_001110151.1 or BCAH820_RS07420 or WP_000796236.1 or WP_001107043.1 or BCAH820_RS13610 or WP_001104269.1 or WP_001280037.1 or BCAH820_RS03730)
   Rhea 10251; KEGG R02100; MetaNetX MNXR97822

11. 5-Methylcytosine aminohydrolase, EC 3.5.4.1
   5-Methylcytosine + H2O + H+ → Ammonium + Thymine  (cytosol)
   Genes: BCAH820_RS22930 or BCAH820_RS22925
   MetaNetX MNXR83288

12. 5, 6-Dihydrothymine:NAD+ Oxidoreductase, EC 1.3.1.1
   H+ + NADH + Thymine → 5,6-dihydrothymine + NAD+  (cytosol)
   Genes: BCAH820_RS14770 or WP_001228119.1
   KEGG R01414; MetaNetX MNXR105323

13. Dihydropyrimidinase (Dihydrothymine), EC 3.5.2.2
   5,6-dihydrothymine + H2O → 3-Ureidoisobutyrate + H+  (cytosol)
   Genes: BCAH820_RS11355 or BCAH820_RS17265
   MetaNetX MNXR97433

14. 5-Nucleotidase (CMP), EC 3.1.3.5, 3.1.3.91
   CMP + H2O → Cytidine + phosphate  (cytosol)
   Genes: BCAH820_RS20540 or BCAH820_RS15810
   Rhea 29370; KEGG R00511; MetaNetX MNXR102034

15. 5-Nucleotidase (dTMP), EC 3.1.3.35, 3.1.3.5, 3.1.3.89
   dTMP + H2O → phosphate + Thymidine  (cytosol)
   Genes: BCAH820_RS20540 or BCAH820_RS15810
   Rhea 11083; KEGG R01569; MetaNetX MNXR102035

16. P1,P4-Bis(5-nucleosyl)-tetraphosphate nucleotidohydrolase, EC 3.6.1.17
   H2O + P1,P4-Bis(5-uridyl) tetraphosphate; UppppU ⇌ 2 H+ + UMP + UTP  (cytosol)
   Genes: BCAH820_RS16710
   MetaNetX MNXR73713

17. 5-Nucleotidase (UMP), EC 3.1.3.5
   H2O + UMP → phosphate + Uridine  (cytosol)
   Genes: BCAH820_RS20540 or BCAH820_RS15810
   Rhea 29362; KEGG R00963; MetaNetX MNXR102032

18. 5, 6-Dihydrouracil:NAD+ Oxidoreductase, EC 1.3.1.1
   5,6-dihydrouracil + NAD+ → H+ + NADH + uracil  (cytosol)
   Genes: BCAH820_RS14770 or WP_001228119.1
   MetaNetX MNXR5810

19. dCMP deaminase irreversible
   dCMP + H2O + H+ → dUMP + Ammonium  (cytosol)
   Genes: BCAH820_RS21665

20. Deoxycytidine Deaminase, EC 3.5.4.5
   Deoxycytidine + H2O + H+ → Deoxyuridine + Ammonium  (cytosol)
   Genes: (WP_001086294.1 or BCAH820_RS14315 or BCAH820_RS21535 or WP_000358536.1 or BCAH820_RS09695 or WP_001019670.1 or WP_000942266.1) or BCAH820_RS20940
   Rhea 13436; KEGG R02485; MetaNetX MNXR97207

21. 5-Nucleotidase (dCMP), EC 3.1.3.5, 3.1.3.89
   dCMP + H2O → Deoxycytidine + phosphate  (cytosol)
   Genes: BCAH820_RS20540 or BCAH820_RS15810
   Rhea 29366; KEGG R01664; MetaNetX MNXR102033

22. ATP:Deoxycitidine 5-Phosphotransferase, EC 2.7.1.74
   ATP + Deoxycytidine → ADP + dCMP + H+  (cytosol)
   Genes: WP_001053585.1
   MetaNetX MNXR1459

Subsystem: Pyrimidine catabolism